A KEGG organism pathway
Organism: Brachybacterium vulturis (Prokaryotes > Bacteria > Actinomycetota > Brachybacterium)
Projected from a reference pathway through KEGG orthologs, so not all of it need apply to this organism.
Only part of this genome's gene assignments is listed here.

Reaction sequence 1 (genes listed for only part of it)
1) 3,4-Dihydroxyphenylacetate => 2-Hydroxy-5-carboxymethylmuconate semialdehyde. Reaction R03303.
2) 2-Hydroxy-5-carboxymethylmuconate semialdehyde => 5-Carboxymethyl-2-hydroxymuconate. 2-Hydroxy-5-carboxymethylmuconate semialdehyde + NAD+ + H2O <=> 5-Carboxymethyl-2-hydroxymuconate + NADH + H+ (R04418, EC 1.2.1.60). Catalysed by 5-carboxymethyl-2-hydroxymuconic-semialdehyde dehydrogenase: CFK38_04900.
3) 5-Carboxymethyl-2-hydroxymuconate => 5-Carboxy-2-oxohept-3-enedioate. Reaction R04379.
4) 5-Carboxy-2-oxohept-3-enedioate => 2-Hydroxyhepta-2,4-dienedioate. 5-Carboxy-2-oxohept-3-enedioate <=> 2-Hydroxyhepta-2,4-dienedioate + CO2 (R04380, EC 4.1.1.68). Catalysed by 5-oxopent-3-ene-1,2,5-tricarboxylate decarboxylase / 2-hydroxyhepta-2,4-diene-1,7-dioate isomerase: CFK38_04890.
5) 2-Hydroxyhepta-2,4-dienedioate => 2-Oxohept-3-enedioate. 2-Oxohept-3-enedioate <=> 2-Hydroxyhepta-2,4-dienedioate (R04134, EC 5.3.3.-). Catalysed by 5-oxopent-3-ene-1,2,5-tricarboxylate decarboxylase / 2-hydroxyhepta-2,4-diene-1,7-dioate isomerase: CFK38_04890.

Further reactions
* trans-Cinnamate => cis-3-(3-Carboxyethenyl)-3,5-cyclohexadiene-1,2-diol. trans-Cinnamate + Oxygen + NADH + H+ <=> cis-3-(3-Carboxyethenyl)-3,5-cyclohexadiene-1,2-diol + NAD+ (R06783, EC 1.14.12.19). Catalysed by 3-phenylpropionate/trans-cinnamate dioxygenase ferredoxin reductase component: CFK38_00850, CFK38_11055.
* cis,cis-Muconate <=> (S)-5-Oxo-2,5-dihydrofuran-2-acetate (R06989, EC 5.5.1.1). Catalysed by muconate cycloisomerase: CFK38_03985.
* 3-Methyl-cis,cis-hexadienedioate <=> 3-Methylmuconolactone (R09229, EC 5.5.1.1). Catalysed by muconate cycloisomerase: CFK38_03985.
* epsilon-Caprolactone => 6-Hydroxyhexanoic acid. epsilon-Caprolactone + H2O <=> 6-Hydroxyhexanoic acid (R03751, EC 3.1.1.83). Catalysed by epsilon-lactone hydrolase: CFK38_01125, CFK38_16190.
* (4R,7R)-4-Isopropenyl-7-methyl-2-oxo-oxepanone => (3R)-6-Hydroxy-3-isopropenyl-heptanoate. (4R,7R)-4-Isopropenyl-7-methyl-2-oxo-oxepanone + H2O <=> (3R)-6-Hydroxy-3-isopropenyl-heptanoate (R06390, EC 3.1.1.83). Catalysed by epsilon-lactone hydrolase: CFK38_01125, CFK38_16190.
* Phenylpropanoate => cis-3-(Carboxy-ethyl)-3,5-cyclo-hexadiene-1,2-diol. Phenylpropanoate + Oxygen + NADH + H+ <=> cis-3-(Carboxy-ethyl)-3,5-cyclo-hexadiene-1,2-diol + NAD+ (R06782, EC 1.14.12.19). Catalysed by 3-phenylpropionate/trans-cinnamate dioxygenase ferredoxin reductase component: CFK38_00850, CFK38_11055.

This pathway is Degradation of aromatic compounds - Brachybacterium vulturis.
KEGG pathway brz01220
Class: Pathway map
